beta-Alanine metabolism in Parvibaculum lavamentivorans DS-1
Subsystem of KBase model GCF_000017565.1, a genome-scale metabolic model of Parvibaculum lavamentivorans DS-1. It holds 5 reactions and 25 genes.
The model file names no subsystems; reactions are grouped by the subsystem or pathway that their identifiers have in BiGG, VMH, KEGG or MetaCyc, so a group may be only a fragment of its pathway.

1. 3-Oxopropanoate:NAD+ oxidoreductase (decarboxylating, CoA-acetylating), EC 1.2.1.18, 1.2.1.27
   NAD + CoA + 3-Oxopropanoate <-> NADH + CO2 + Acetyl-CoA  (cytosol)
   Genes: PLAV_RS07325

2. L-Alanine:3-oxopropanoate aminotransferase, EC 2.6.1.18
   L-Alanine + 3-Oxopropanoate <-> Pyruvate + beta-Alanine  (cytosol)
   Genes: PLAV_RS01430

3. 3-aminopropanal:NAD+ oxidoreductase, EC 1.2.1.-, 1.2.1.19, 1.2.1.3
   NADH + 2 H+ + beta-Alanine <-> H2O + NAD + 3-Aminopropanal  (cytosol)
   Genes: PLAV_RS14185 and PLAV_RS16540 and PLAV_RS00870 and PLAV_RS12050 and PLAV_RS09425 and PLAV_RS05265

4. (R)-Pantoate:beta-alanine ligase (AMP-forming), EC 6.3.2.1
   ATP + beta-Alanine + Pantoate -> PPi + AMP + 2 H+ + PAN  (cytosol)
   Genes: PLAV_RS14170

5. 3-Hydroxypropionyl-CoA hydro-lyase, EC 4.2.1.116, 4.2.1.17
   3-Hydroxypropanoyl-CoA <-> H2O + Acrylyl-CoA  (cytosol)
   Genes: PLAV_RS09100 and PLAV_RS16555 and PLAV_RS05410 and PLAV_RS14900 and PLAV_RS08990 and PLAV_RS13375 and PLAV_RS09875 and PLAV_RS07935 and PLAV_RS13355 and PLAV_RS04115 and PLAV_RS08530 and PLAV_RS02890 and PLAV_RS07120 and PLAV_RS03255 and PLAV_RS06925 and PLAV_RS05230